One subsystem of GCA_000742135.1 (dienerlab/2026_strain_course), a genome-scale metabolic model of an organism or community that the file does not name: 9 reactions and 4 genes.

reaction | equation | compartment | EC | gene rule | PMID
L-Ornithine:2-oxo-acid aminotransferase | 2-Oxoglutarate + Ornithine <=> L-Glutamate + L-Glutamate5-semialdehyde | cytosol | 2.6.1.13 | KN046818_1_3057 | -
L-glutamate 5-semialdehyde dehydratase (spontaneous) | L-Glutamate5-semialdehyde => H2O + H+ + 1-Pyrroline-5-carboxylate | cytosol | - | - | -
L-Proline:NAD+ 5-oxidoreductase | 2 H+ + NADH + 1-Pyrroline-5-carboxylate => NAD + L-Proline | cytosol | 1.5.1.2 | KN046818_1_803 | -
proline oxidase | L-Proline + Ubiquinone-8 => H+ + 1-Pyrroline-5-carboxylate + Ubiquinol-8 | cytosol | 1.5.5.2 | KN046818_1_1511 or KN046818_1_803 | -
L-Proline:NADP+ 5-oxidoreductase | 2 H+ + NADPH + 1-Pyrroline-5-carboxylate => NADP + L-Proline | cytosol | 1.5.1.2 | KN046818_1_803 | -
L-ornithine:2-oxoglutarate aminotransferase | 2-Oxoglutarate + Ornithine => H2O + H+ + L-Glutamate + 3,4-Dihydro-2H-Pyrrole-2-carboxylate | cytosol | 2.6.1.13 | KN046818_1_3057 | -
Carbamoyl-phosphate:L-ornithine carbamoyltransferase | Carbamoylphosphate + Ornithine => Phosphate + H+ + Citrulline | cytosol | 2.1.3.3 | KN046818_1_95 | -
trans-4-Hydroxy-L-proline:NAD+ 5-oxidoreductase | NAD + trans-4-Hydroxy-L-proline => 2 H+ + NADH + 3-Hydroxy-L-1-pyrroline-5-carboxylate | cytosol | 1.5.1.2 | KN046818_1_803 | -
trans-4-Hydroxy-L-proline:NADP+ 5-oxidoreductase | NADP + trans-4-Hydroxy-L-proline => 2 H+ + NADPH + 3-Hydroxy-L-1-pyrroline-5-carboxylate | cytosol | 1.5.1.2 | KN046818_1_803 | -

Genes: KN046818_1_3057, KN046818_1_803, KN046818_1_95, KN046818_1_1511

Subsystem: PWY-8187